SRR9220080.asm1 (Gibbons-Lab/2021_microbiome_course_data): Transport, Outer Membrane Porin
Organism: an organism or community that the file does not name
80 reactions and 1 gene.
The model file names no subsystems; reactions are grouped by the subsystem or pathway that their identifiers have in BiGG, VMH, KEGG or MetaCyc, so a group may be only a fragment of its pathway.

reaction | equation | compartment | EC | gene rule | PMID
3AMPtex: 3AMP transport via diffusion (extracellular to periplasm) | 3 AMP [extracellular space] ⇌ 3 AMP [periplasm] | several | - | - | -
3CMPtex: 3CMP transport via diffusion (extracellular to periplasm) | 3 CMP [extracellular space] ⇌ 3 CMP [periplasm] | several | - | - | -
3GMPtex: 3GMP transport via diffusion (extracellular to periplasm) | Guanosine 3 phosphate [extracellular space] ⇌ Guanosine 3 phosphate [periplasm] | several | - | - | -
3UMPtex: 3UMP transport via diffusion (extracellular to periplasm) | 3 UMP [extracellular space] ⇌ 3 UMP [periplasm] | several | - | - | -
5DGLCNtex: 5-Dehydro-D-gluconate transport via diffusion (extracellular to periplasm) | 5-Dehydro-D-gluconate [extracellular space] ⇌ 5-Dehydro-D-gluconate [periplasm] | several | - | - | -
ABUTtex: 4-aminobutyrate transport via diffusion (extracellular to periplasm) | 4-Aminobutanoate [extracellular space] ⇌ 4-Aminobutanoate [periplasm] | several | - | - | -
ACGAtex: N-Acetyl-D-glucosamine transport via diffusion (extracellular to periplasm) | N-Acetyl-D-glucosamine [extracellular space] ⇌ N-Acetyl-D-glucosamine [periplasm] | several | - | - | -
ADEtex: Adenine transport via diffusion (extracellular to periplasm) | Adenine [extracellular space] ⇌ Adenine [periplasm] | several | - | - | -
AKGtex: Alpha-ketoglutarate transport via diffusion (extracellular to periplasm) | 2-Oxoglutarate [extracellular space] ⇌ 2-Oxoglutarate [periplasm] | several | - | - | -
ALAALAtex: D-alanyl-D-alanine (DalaDala) transport via diffusion (extracellular to periplasm) | D-Alanyl-D-alanine [extracellular space] ⇌ D-Alanyl-D-alanine [periplasm] | several | - | - | -
ALAtex: L-alanine transport via diffusion (extracellular to periplasm) | L-Alanine [extracellular space] ⇌ L-Alanine [periplasm] | several | - | - | -
ANHGMtex: GlcNAc-anhMurNAc transport via diffusion (extracellular to periplasm) | N-Acetyl-D-glucosamine(anhydrous)N-Acetylmuramic acid [extracellular space] ⇌ N-Acetyl-D-glucosamine(anhydrous)N-Acetylmuramic acid [periplasm] | several | - | - | -
ARGtex: L-arginine transport via diffusion (extracellular to periplasm) | L-Arginine [extracellular space] ⇌ L-Arginine [periplasm] | several | - | - | -
ASPtex: L-aspartate transport via diffusion (extracellular to periplasm) | L-Aspartate [extracellular space] ⇌ L-Aspartate [periplasm] | several | - | - | -
BALAtex: Beta-alanine transport via diffusion (extracellular to periplasm) | Beta-Alanine [extracellular space] ⇌ Beta-Alanine [periplasm] | several | - | - | -
CA2tex: Calcium (Ca+2) transport via diffusion (extracellular to periplasm) | Calcium [extracellular space] ⇌ Calcium [periplasm] | several | 3.6.3.8 | - | -
CD2tex: Cadmium (Cd+2) transport via diffusion (extracellular to periplasm) | Cadmium [extracellular space] ⇌ Cadmium [periplasm] | several | - | - | -
CHLtex: Choline transport via diffusion (extracellular to periplasm) | Choline [extracellular space] ⇌ Choline [periplasm] | several | - | - | -
CHTBStex: Chitobiose transport via diffusion (extracellular to periplasm) | N,N'-diacetylchitobiose [extracellular space] ⇌ N,N'-diacetylchitobiose [periplasm] | several | - | - | -
CITtex: Citrate transport via diffusion (extracellular to periplasm) | Citrate [extracellular space] ⇌ Citrate [periplasm] | several | - | - | -
CLBtex: Cellobiose transport transport via diffusion extracellular to periplasm | Cellobiose [extracellular space] ⇌ Cellobiose [periplasm] | several | - | - | -
CLtex: Chloride (Cl-1) transport via diffusion (extracellular to periplasm) | Chloride [extracellular space] ⇌ Chloride [periplasm] | several | - | - | -
CMtex: Chloramphenicol transport via diffusion (extracellular to periplasm) | Chloramphenicol [extracellular space] ⇌ Chloramphenicol [periplasm] | several | - | - | -
CO2tex: CO2 transport via diffusion (extracellular to periplasm) | CO2 [extracellular space] ⇌ CO2 [periplasm] | several | - | none (spontaneous) | -
CRNtex: L-carnitine transport via diffusion (extracellular to periplasm) | L-Carnitine [extracellular space] ⇌ L-Carnitine [periplasm] | several | - | - | -
DCAtex: Decanoate transport via diffusion (extracellular to periplasm) | Decanoate (n-C10:0) [extracellular space] ⇌ Decanoate (n-C10:0) [periplasm] | several | - | - | -
DSERtex: D-serine transport via diffusion (extracellular to periplasm) | D-Serine [extracellular space] ⇌ D-Serine [periplasm] | several | - | - | -
ETHAtex: Ethanolamine transport via diffusion (extracellular) | Ethanolamine [extracellular space] ⇌ Ethanolamine [periplasm] | several | - | - | -
FE2tex: Iron (II) transport via diffusion (extracellular to periplasm) | Fe2+ [extracellular space] ⇌ Fe2+ [periplasm] | several | - | - | -
FE3tex: Iron (III) transport via diffusion (extracellular to periplasm) | Iron (Fe3+) [extracellular space] ⇌ Iron (Fe3+) [periplasm] | several | - | - | -
G1Ptex: D-glucose 1-phosphate transport via diffusion | D-Glucose 1-phosphate [extracellular space] ⇌ D-Glucose 1-phosphate [periplasm] | several | - | - | -
G3PCtex: Glycero-3-phosphocholine transport via diffusion (extracellular to periplasm) | Sn-Glycero-3-phosphocholine [extracellular space] ⇌ Sn-Glycero-3-phosphocholine [periplasm] | several | - | - | -
G3PEtex: Glycero-3-phosphoethanolamine transport via diffusion (extracellular to periplasm) | Sn-Glycero-3-phosphoethanolamine [extracellular space] ⇌ Sn-Glycero-3-phosphoethanolamine [periplasm] | several | - | - | -
G3PItex: Glycero-3-phospho-1-inositol transport via diffusion (extracellular to periplasm) | Sn-Glycero-3-phospho-1-inositol [extracellular space] ⇌ Sn-Glycero-3-phospho-1-inositol [periplasm] | several | - | - | -
GLCNtex: D-gluconate transport via diffusion (extracellular to periplasm) | D-Gluconate [extracellular space] ⇌ D-Gluconate [periplasm] | several | - | - | -
GLNtex: L-glutamine transport via diffusion (extracellular to periplasm) | L-Glutamine [extracellular space] ⇌ L-Glutamine [periplasm] | several | - | - | -
GLYBtex: Glycine betaine transport via diffusion (extracellular to periplasm) | Glycine betaine [extracellular space] ⇌ Glycine betaine [periplasm] | several | - | - | -
GLYC2Ptex: Glycerol-2-phosphate transport via diffusion (extracellular to periplasm) | Glycerol 2-phosphate [extracellular space] ⇌ Glycerol 2-phosphate [periplasm] | several | - | - | -
H2Otex: H2O transport via diffusion (extracellular to periplasm) | H2O [extracellular space] ⇌ H2O [periplasm] | several | - | none (spontaneous) | -
HIStex: L-histidine transport via diffusion (extracellular to periplasm) | L-Histidine [extracellular space] ⇌ L-Histidine [periplasm] | several | - | - | -
HXAtex: Hexanoate transport via diffusion (extracellular to periplasm) | Hexanoate (n-C6:0) [extracellular space] ⇌ Hexanoate (n-C6:0) [periplasm] | several | - | - | -
IDONtex: L-idonate transport via diffusion (extracellular to periplasm) | L-Idonate [extracellular space] ⇌ L-Idonate [periplasm] | several | - | - | -
ILEtex: L-isoleucine transport via diffusion (extracellular to periplasm) | L-Isoleucine [extracellular space] ⇌ L-Isoleucine [periplasm] | several | - | - | -
LALALGLUtex: L-alanyl-L-glutamate transport via diffusion (extracellular to periplasm) | L-alanine-L-glutamate [extracellular space] ⇌ L-alanine-L-glutamate [periplasm] | several | - | - | -
LYStex: L-lysine transport via diffusion (extracellular to periplasm) | L-Lysine [extracellular space] ⇌ L-Lysine [periplasm] | several | - | - | -
MANtex: D-mannose transport via diffusion (extracellular to periplasm) | D-Mannose [extracellular space] ⇌ D-Mannose [periplasm] | several | - | - | -
MELIBtex: Melibiose transport via diffusion (extracellular to periplasm) | Melibiose [extracellular space] ⇌ Melibiose [periplasm] | several | - | - | -
MEOHtex: Methanol transport via diffusion (extracellular to periplasm) | Methanol [extracellular space] ⇌ Methanol [periplasm] | several | - | none (spontaneous) | -
METDtex: D-methionine transport via diffusion (extracellular to periplasm) | D-Methionine [extracellular space] ⇌ D-Methionine [periplasm] | several | - | - | -
METtex: L-methionine transport via diffusion (extracellular to periplasm) | L-Methionine [extracellular space] ⇌ L-Methionine [periplasm] | several | - | - | -
MG2tex: Magnesium (Mg+2) transport via diffusion (extracellular to periplasm) | Magnesium [extracellular space] ⇌ Magnesium [periplasm] | several | - | - | -
MMETtex: S-methyl-L-methionine transport via diffusion (extracellular to periplasm) | S-Methyl-L-methionine [extracellular space] ⇌ S-Methyl-L-methionine [periplasm] | several | - | - | -
NH4tex: Ammonia transport via diffusion (extracellular to periplasm) | Ammonium [extracellular space] ⇌ Ammonium [periplasm] | several | - | none (spontaneous) | -
NMNtex: NMN transport via diffusion (extracellular to periplasm) | NMN [extracellular space] ⇌ NMN [periplasm] | several | - | - | -
NO2tex: Nitrite transport via diffusion (extracellular to periplasm) | Nitrite [extracellular space] ⇌ Nitrite [periplasm] | several | - | - | -
NO3tex: Nitrate transport via diffusion (extracellular to periplasm) | Nitrate [extracellular space] ⇌ Nitrate [periplasm] | several | - | - | -
O2tex: Oxygen transport via diffusion (extracellular to periplasm) | O2 [extracellular space] ⇌ O2 [periplasm] | several | - | none (spontaneous) | -
OCTAtex: Octanoate transport via diffusion (extracellular to periplasm) | Octanoate (n-C8:0) [extracellular space] ⇌ Octanoate (n-C8:0) [periplasm] | several | - | - | -
ORNtex: Ornithine transport via diffusion (extracellular to periplasm) | Ornithine [extracellular space] ⇌ Ornithine [periplasm] | several | - | - | -
PACALDtex: Phenethylacetaldehyde transport via diffusion (extracellular to periplasm) | Phenylacetaldehyde [extracellular space] ⇌ Phenylacetaldehyde [periplasm] | several | - | - | -
PEAMNtex: Phenethylamine transport via diffusion (extracellular to periplasm) | Phenethylamine [extracellular space] ⇌ Phenethylamine [periplasm] | several | - | - | -
PPAtex: Propionate transport via diffusion | Propionate (n-C3:0) [extracellular space] ⇌ Propionate (n-C3:0) [periplasm] | several | - | - | -
PROtex: L-proline transport via diffusion (extracellular to periplasm) | L-Proline [extracellular space] ⇌ L-Proline [periplasm] | several | - | - | -
PSERtex: Phospho-L-serine transport via diffusion (extracellular to periplasm) | O-Phospho-L-serine [extracellular space] ⇌ O-Phospho-L-serine [periplasm] | several | - | - | -
R5Ptex: Ribose 5-phosphate transport via diffusion (extracellular to periplasm) | Alpha-D-Ribose 5-phosphate [extracellular space] ⇌ Alpha-D-Ribose 5-phosphate [periplasm] | several | - | - | -
RAFFtex: Raffinose transport transport via diffusion extracellular to periplasm | Raffinose [extracellular space] ⇌ Raffinose [periplasm] | several | - | - | -
SELtex: Selenate transport via diffusion (extracellular to periplasm) | Selenate [extracellular space] ⇌ Selenate [periplasm] | several | - | - | -
SKMtex: Shikimate transport via diffusion (extracellular to periplasm) | Shikimate [extracellular space] ⇌ Shikimate [periplasm] | several | - | - | -
SLNTtex: Selenite transport via diffusion (extracellular to periplasm) | Selenite [extracellular space] ⇌ Selenite [periplasm] | several | - | - | -
SO4tex: Sulfate transport via diffusion (extracellular to periplasm) | Sulfate [extracellular space] ⇌ Sulfate [periplasm] | several | - | - | -
SUCRtex: Sucrose transport transport via diffusion (extracellular to periplasm) | Sucrose [extracellular space] ⇌ Sucrose [periplasm] | several | - | - | -
SUCtpp: Sucrose transport via permease | Sucrose [periplasm] → Sucrose [cytosol] | several | - | k141_73_187 | -
THRPtex: Phospho-L-threonine transport via diffusion (extracellular to periplasm) | L-Threonine O-3-phosphate [extracellular space] ⇌ L-Threonine O-3-phosphate [periplasm] | several | - | - | -
TREtex: Trehalose transport via diffusion (extracellular to periplasm) | Trehalose [extracellular space] ⇌ Trehalose [periplasm] | several | - | - | -
UMPtex: UMP transport via diffusion (extracellular to periplasm) | UMP [extracellular space] ⇌ UMP [periplasm] | several | - | - | -
URATEtex: Uric acid transport | Urate [extracellular space] ⇌ Urate [periplasm] | several | - | - | -
URAtex: Uracil transport via diffusion (extracellular to periplasm) | Uracil [extracellular space] ⇌ Uracil [periplasm] | several | - | - | -
VALtex: L-valine transport via diffusion (extracellular to periplasm) | L-Valine [extracellular space] ⇌ L-Valine [periplasm] | several | - | - | -
XANtex: Xanthine transport via diffusion (extracellular to periplasm) | Xanthine [extracellular space] ⇌ Xanthine [periplasm] | several | - | - | -
XYLtex: D-xylose transport via diffusion (extracellular to periplasm) | D-Xylose [extracellular space] ⇌ D-Xylose [periplasm] | several | - | - | -